EMBL GEMs Serratia rubidaea 1122: Histidine metabolism
Organism: Serratia rubidaea 1122
15 reactions and 17 genes.
The model file names no subsystems; reactions are grouped by the subsystem or pathway that their identifiers have in BiGG, VMH, KEGG or MetaCyc, so a group may be only a fragment of its pathway.

- ATP + Alpha-D-Ribose 5-phosphate <=> AMP + H+ + 5-Phospho-alpha-D-ribose 1-diphosphate in the cytosol. Phosphoribosylpyrophosphate synthetase (EC 2.7.6.1), encoded by prs [WP_015672655_1] or WP_061321957.1.
- ATP + 5-Phospho-alpha-D-ribose 1-diphosphate => Diphosphate + 1-(5-Phosphoribosyl)-ATP in the cytosol. ATP phosphoribosyltransferase (EC 2.4.2.17), encoded by hisG [WP_015671676_1].
- H2O + 1-(5-Phosphoribosyl)-ATP => H+ + Diphosphate + 1-(5-Phosphoribosyl)-AMP in the cytosol. Phosphoribosyl-ATP pyrophosphatase (EC 3.6.1.31), encoded by WP_061324518.1.
- H2O + 1-(5-Phosphoribosyl)-AMP => 1-(5-Phosphoribosyl)-5-[(5-phosphoribosylamino)methylideneamino]imidazole-4-carboxamide in the cytosol. Phosphoribosyl-AMP cyclohydrolase (EC 3.5.4.19), encoded by WP_061324518.1.
- 1-(5-Phosphoribosyl)-5-[(5-phosphoribosylamino)methylideneamino]imidazole-4-carboxamide <=> 5-[(5-phospho-1-deoxyribulos-1-ylamino)methylideneamino]-1-(5-phosphoribosyl)imidazole-4-carboxamide in the cytosol. 1-(5-phosphoribosyl)-5-[(5-phosphoribosylamino)methylideneamino)imidazole-4-carboxamide isomerase (EC 5.3.1.16), encoded by WP_061324517.1.
- L-Glutamine + 5-[(5-phospho-1-deoxyribulos-1-ylamino)methylideneamino]-1-(5-phosphoribosyl)imidazole-4-carboxamide => 5-Amino-1-(5-Phospho-D-ribosyl)imidazole-4-carboxamide + D-erythro-1-(Imidazol-4-yl)glycerol 3-phosphate + L-Glutamate + H+ in the cytosol. Imidazole-glycerol-3-phosphate synthase (EC 4.1.3.-), encoded by hisF [WP_015671670_1] and hisH [WP_054304878_1].
- D-erythro-1-(Imidazol-4-yl)glycerol 3-phosphate => H2O + 3-(Imidazol-4-yl)-2-oxopropyl phosphate in the cytosol. Imidazoleglycerol-phosphate dehydratase (EC 4.2.1.19), encoded by WP_061324516.1.
- L-Glutamate + 3-(Imidazol-4-yl)-2-oxopropyl phosphate => 2-Oxoglutarate + L-Histidinol phosphate in the cytosol. Histidinol-phosphate transaminase (EC 2.6.1.9), encoded by WP_061323937.1 or WP_061324515.1.
- H2O + L-Histidinol phosphate => L-Histidinol + Phosphate in the cytosol. Histidinol-phosphatase (EC 3.1.3.15), encoded by WP_061324516.1.
- H2O + L-Histidinol + 2 Nicotinamide adenine dinucleotide => 3 H+ + L-Histidine + 2 Nicotinamide adenine dinucleotide - reduced in the cytosol. Histidinol dehydrogenase (EC 1.1.1.23), encoded by WP_061324514.1.
- L-Histidine => Ammonium + Urocanate in the cytosol. Histidase r (EC 4.3.1.3), encoded by WP_061324951.1 or WP_061324953.1.
- H2O + Urocanate => 4-Imidazolone-5-propanoate in the cytosol. Urocanase (EC 4.2.1.49), encoded by WP_061324950.1.
- H2O + 4-Imidazolone-5-propanoate => H+ + N-Formimidoyl-L-glutamate in the cytosol. Imidazolonepropionase (EC 3.5.2.7), encoded by WP_061324214.1.
- 2 H+ + H2O + N-Formimidoyl-L-glutamate => Ammonia + N-Formyl-L-glutamate in the cytosol. FORGLUIH (EC 3.5.3.13), encoded by WP_061324213.1.
- H2O + N-Formyl-L-glutamate => Formate + L-Glutamate + 2 H+ in the cytosol. N-Formyl-L-glutamate amidohydrolase (EC 3.5.1.68), encoded by hutG [WP_054306394_1].